Leaf405 (apachecolab/GEM-Generation-Pipeline): genome-scale metabolic model of an organism or community that the file does not name
File Leaf405.xml in the GitHub repository apachecolab/GEM-Generation-Pipeline.

The model has 2112 reactions, 1395 metabolites and 781 genes. Metabolites by compartment: cytosol 936, extracellular space 243, periplasm 216.

Subsystems (reactions, genes):
- G: 808, 307
- Exchange/demand reaction: 248, 0
- Transport: 177, 82
- Nucleotide interconversion: 86, 63
- Glycerophospholipid metabolism: 54, 22
- Valine, leucine, and isoleucine metabolism: 38, 30
- Fatty acid synthesis: 33, 17
- Glycolysis/gluconeogenesis: 32, 35
- Pyrimidine synthesis: 30, 13
- Folate metabolism: 26, 24
- Pentose phosphate pathway: 24, 25
- Methionine and cysteine metabolism: 23, 13
- Pyruvate metabolism: 22, 25
- Pyrimidine catabolism: 20, 15
- Lysine metabolism: 19, 14
- Miscellaneous: 18, 16
- Vitamin B2 metabolism: 18, 11
- Citric acid cycle: 17, 16
- Purine catabolism: 17, 12
- NAD metabolism: 17, 16
- Fatty acid oxidation: 16, 11
- Tryptophan metabolism: 16, 17
- Histidine metabolism: 15, 13
- Tyrosine metabolism: 14, 13
- Glycine, serine, alanine and threonine metabolism: 14, 12
- Arginine and Proline Metabolism: 13, 10
- Alanine and aspartate metabolism: 13, 16
- Glutamate metabolism: 13, 12
- Pentose and glucuronate interconversions: 13, 11
- Phenylalanine metabolism: 13, 17
- Fructose and mannose metabolism: 13, 11
- Butanoate metabolism: 12, 11
- Purine synthesis: 12, 10
- Starch and sucrose metabolism: 12, 5
- Cell wall biosynthesis: 12, 11
- CoA synthesis: 11, 5
- Ubiquinone and other terpenoid-quinone biosynthesis: 11, 10
- Arginine and proline metabolism: 10, 7
- Thiamine metabolism: 10, 14
- Glycine, serine, alanine, and threonine metabolism: 10, 10
- Energy metabolism: 10, 11
- Glyoxylate and dicarboxylate metabolism: 10, 5
- Propanoate metabolism: 8, 4
- Heme synthesis: 8, 12
- Vitamin B6 metabolism: 8, 6
- Aminosugar metabolism: 7, 4
- Urea cycle: 7, 5
- Cholesterol metabolism: 7, 5
- Galactose metabolism: 7, 10
- Terpenoid backbone biosynthesis: 6, 1
- Benzoate degradation: 5, 3
- Peptide metabolism: 5, 0
- ROS detoxification: 5, 12
- Nucleotide salvage pathway: 4, 3
- Vitamin B12 metabolism: 4, 5
- Selenoamino acid metabolism: 3, 2
- Aminobenzoate degradation: 2, 0
- Beta-Alanine metabolism: 2, 4
- Glutathione metabolism: 2, 10
- Sulfur metabolism: 2, 4
- Biotin metabolism: 2, 1
- Oxidative phosphorylation: 2, 3
- Biosynthesis of siderophore group nonribosomal peptides: 2, 1
- tRNA Charging: 2, 2
- Squalene and cholesterol synthesis: 2, 2
- Sphingolipid metabolism: 2, 1
- <undefined>: 1, 1
- Methane metabolism: 1, 1
- Limonene and pinene degradation: 1, 0
- Ascorbate and aldarate metabolism: 1, 1
- Tetrahydrobiopterin metabolism: 1, 2
- Inositol phosphate metabolism: 1, 0
- Plant polysaccharide degradation: 1, 1
- Nitrogen metabolism: 1, 0

Biomass reaction Biomass reaction: 0.000223 10-Formyltetrahydrofolate + 0.513689 L-Alanine + 0.000223 S-Adenosyl-L-methionine + 0.295792 L-Arginine + 0.241055 L-Asparagine + 0.241055 L-Aspartate + 54.1248 ATP + 0.005205 Calcium + 0.005205 Chloride + 0.000576 Coenzyme A + 0.0001 Cobalt + 0.133508 CTP + 0.000709 Copper + 0.09158 L-Cysteine + 0.026166 DATP + 0.027017 DCTP + 0.027017 DGTP + 0.026166 DTTP + 0.000223 Flavin adenine dinucleotide oxidized + 0.006715 Iron (II) + 0.007808 Iron (III) + 0.26316 L-Glutamine + 0.26316 L-Glutamate + 0.612638 Glycine + 0.215096 GTP + 48.6015 H_2O + 0.094738 L-Histidine + 0.290529 L-Isoleucine + 0.195193 Potassium + 0.450531 L-Leucine + 0.343161 L-Lysine + 0.153686 L-Methionine + 0.008675 Magnesium + 0.000223 5,10-Methylenetetrahydrofolate + 0.000691 Manganese + 0.0001 Menaquinol 8 + 0.001831 Nicotinamide adenine dinucleotide + 0.000447 Nicotinamide adenine dinucleotide phosphate + 0.185265 L-Phenylalanine + 0.221055 L-Proline + 0.000223 Pyridoxal 5'-phosphate + 0.000223 Riboflavin + 0.215792 L-Serine + 0.004338 Sulfate + 0.000223 5,6,7,8-Tetrahydrofolate + 0.000223 Thiamine diphosphate + 0.253687 L-Threonine + 0.056843 L-Tryptophan + 0.137896 L-Tyrosine + 0.1 Undecaprenyl-diphospho-N-acetylmuramoyl-(N-acetylglucosamine)-L-ala-D-glu-meso-2,6-diaminopimeloyl-D-ala-D-ala + 0.144104 UTP + 0.423162 L-Valine + 0.000341 Zinc => 53.95 ADP + 53.95 H+ + 53.9457 Phosphate + 0.773903 Diphosphate